YL58 (AGStecher/OMM12-Resource): capsaicin biosynthesis
Organism: Blautia producta
33 reactions.

1. Butanoate:CoA ligase (AMP-forming) (rxn00873_c0), EC 6.2.1.3
   ATP + CoA + Butyrate → PPi + H+ + AMP + Butyryl-CoA  (cytosol)

2. Palmitate:CoA ligase (AMP-forming) (rxn00947_c0), EC 6.2.1.3
   ATP + CoA + Palmitate → PPi + H+ + AMP + Palmitoyl-CoA  (cytosol)

3. FACOAL140(ISO) (rxn05247_c0), EC 6.2.1.3
   ATP + CoA + fa1 → PPi + AMP + fa1coa  (cytosol)

4. FACOAL150(anteiso) (rxn05248_c0), EC 6.2.1.3
   ATP + CoA + fa4 → PPi + AMP + fa4coa  (cytosol)

5. FACOAL150(ISO) (rxn05249_c0), EC 6.2.1.3
   ATP + CoA + fa3 → PPi + AMP + fa3coa  (cytosol)

6. FACOAL160(ISO) (rxn05250_c0), EC 6.2.1.3
   ATP + CoA + fa6 → PPi + AMP + fa6coa  (cytosol)

7. FACOAL170(anteiso) (rxn05251_c0), EC 6.2.1.3
   ATP + CoA + fa12 → PPi + AMP + fa12coa  (cytosol)

8. FACOAL170(ISO) (rxn05252_c0), EC 6.2.1.3
   ATP + CoA + fa11 → PPi + AMP + fa11coa  (cytosol)

9. acyl-coenzyme A ligase (rxn05736_c0), EC 6.2.1.3
   ATP + CoA + Myristic acid → PPi + H+ + AMP + Myristoyl-CoA  (cytosol)

10. fatty-acid-CoA ligase (decanoate transport via vectoral Co-A coupling) (rxn08448_c0), EC 6.2.1.3
   ATP [cytosol] + CoA [cytosol] + H+ [extracellular space] + Decanoate [extracellular space] → PPi [cytosol] + 2 H+ [cytosol] + AMP [cytosol] + Decanoyl-CoA [cytosol]

11. fatty-acid-CoA ligase (dodecanoate transport via vectoral Co-A coupling) (rxn08449_c0), EC 6.2.1.3
   ATP [cytosol] + CoA [cytosol] + H+ [extracellular space] + ddca [extracellular space] → PPi [cytosol] + 2 H+ [cytosol] + AMP [cytosol] + Lauroyl-CoA [cytosol]

12. fatty-acid-CoA ligase (tetradecanoate transport via vectoral Co-A coupling) (rxn08450_c0), EC 6.2.1.3
   ATP [cytosol] + CoA [cytosol] + H+ [extracellular space] + Myristic acid [extracellular space] → PPi [cytosol] + 2 H+ [cytosol] + AMP [cytosol] + Myristoyl-CoA [cytosol]

13. fatty-acid-CoA ligase (tetradecenoate transport via vectoral Co-A coupling) (rxn08451_c0), EC 6.2.1.3
   ATP [cytosol] + CoA [cytosol] + H+ [extracellular space] + tetradecenoate [extracellular space] → PPi [cytosol] + H+ [cytosol] + AMP [cytosol] + Tetradecenoyl-CoA [cytosol]

14. fatty-acid-CoA ligase (hexadecanoate transport via vectoral Co-A coupling) (rxn08452_c0), EC 6.2.1.3
   ATP [cytosol] + CoA [cytosol] + H+ [extracellular space] + Palmitate [extracellular space] → PPi [cytosol] + 2 H+ [cytosol] + AMP [cytosol] + Palmitoyl-CoA [cytosol]

15. fatty-acid-CoA ligase (hexadecenoate transport via vectoral Co-A coupling) (rxn08453_c0), EC 6.2.1.3
   ATP [cytosol] + CoA [cytosol] + H+ [extracellular space] + hexadecenoate [extracellular space] → PPi [cytosol] + H+ [cytosol] + AMP [cytosol] + Hexadecenoyl-CoA [cytosol]

16. fatty-acid-CoA ligase (octadecanoate transport via vectoral Co-A coupling) (rxn08454_c0), EC 6.2.1.3
   ATP [cytosol] + CoA [cytosol] + H+ [extracellular space] + ocdca [extracellular space] → PPi [cytosol] + 2 H+ [cytosol] + AMP [cytosol] + strcoa [cytosol]

17. fatty-acid-CoA ligase (octadecenoate transport via vectoral Co-A coupling) (rxn08455_c0), EC 6.2.1.3
   ATP [cytosol] + CoA [cytosol] + H+ [extracellular space] + octadecenoate [extracellular space] → PPi [cytosol] + H+ [cytosol] + AMP [cytosol] + Octadecenoyl-CoA [cytosol]

18. fatty-acid-CoA ligase (hexanoate transport via vectoral Co-A coupling) (rxn08456_c0), EC 6.2.1.3
   ATP [cytosol] + CoA [cytosol] + H+ [extracellular space] + Hexanoate [extracellular space] → PPi [cytosol] + 2 H+ [cytosol] + AMP [cytosol] + Hexanoyl-CoA [cytosol]

19. fatty-acid-CoA ligase (octanoate transport via vectoral Co-A coupling) (rxn08457_c0), EC 6.2.1.3
   ATP [cytosol] + CoA [cytosol] + H+ [extracellular space] + octanoate [extracellular space] → PPi [cytosol] + 2 H+ [cytosol] + AMP [cytosol] + Octanoyl-CoA [cytosol]

20. octanoyl-CoA ligase (rxn09444_c0), EC 6.2.1.3
   ATP + CoA + octanoate → PPi + H+ + AMP + Octanoyl-CoA  (cytosol)

21. fatty-acid--CoA ligase (octadecynoate) (rxn09447_c0), EC 6.2.1.3
   ATP + CoA + octadecynoate → PPi + AMP + Octadecynoyl-CoA  (cytosol)

22. acyl-coenzyme A ligase (rxn09449_c0), EC 6.2.1.3
   ATP + CoA + ocdca → PPi + H+ + AMP + strcoa  (cytosol)

23. acyl-coenzyme A ligase (rxn09452_c0), EC 6.2.1.3
   ATP + CoA + ddca → PPi + H+ + AMP + Lauroyl-CoA  (cytosol)

24. fatty-acid--CoA ligase (decanoate), peroxisomal (rxn09453_c0), EC 6.2.1.3
   ATP + CoA + Decanoate → PPi + H+ + AMP + Decanoyl-CoA  (cytosol)

25. fatty-acid--CoA ligase (Iso-C16:1) (rxn10019_c0), EC 6.2.1.3
   ATP + CoA + Fatty acid (Iso-C16:1) ⇌ PPi + H+ + AMP + Iso-C16:1 CoA  (cytosol)

26. fatty-acid--CoA ligase (anteiso-C17:1) (rxn10020_c0), EC 6.2.1.3
   ATP + CoA + Fatty acid (Anteiso-C17:1) ⇌ PPi + H+ + AMP + Anteiso-C17:1 CoA  (cytosol)

27. fatty-acid--CoA ligase (Iso-C17:1) (rxn10021_c0), EC 6.2.1.3
   ATP + CoA + Fatty acid (Iso-C17:1) ⇌ PPi + H+ + AMP + Iso-C17:1 CoA  (cytosol)

28. fatty-acid--CoA ligase (Iso-C14:0) (rxn10404_c0), EC 6.2.1.3
   ATP + CoA + fa1 → PPi + AMP + Iso-C14:0 CoA  (cytosol)

29. fatty-acid--CoA ligase (anteiso-C15:0) (rxn10405_c0), EC 6.2.1.3
   ATP + CoA + fa4 → PPi + AMP + Anteiso-C15:0 CoA  (cytosol)

30. fatty-acid--CoA ligase (Iso-C15:0) (rxn10406_c0), EC 6.2.1.3
   ATP + CoA + fa3 → PPi + AMP + Iso-C15:0 CoA  (cytosol)

31. fatty-acid--CoA ligase (Iso-C16:0) (rxn10407_c0), EC 6.2.1.3
   ATP + CoA + fa6 → PPi + AMP + Iso-C16:0 CoA  (cytosol)

32. fatty-acid--CoA ligase (Iso-C17:0) (rxn10409_c0), EC 6.2.1.3
   ATP + CoA + fa11 → PPi + AMP + Iso-C17:0 CoA  (cytosol)

33. acyl coa transferase (c18:1(c9)) (rxn12282_c0), EC 6.2.1.3
   ATP + CoA + Oleate → PPi + H+ + AMP + cis-octadec-9-enoyl-coa  (cytosol)